One subsystem of 633701.0 (lanl/friendlyNets), a genome-scale metabolic model of Hoylesella saccharolytica: 12 reactions and 6 genes.
The model file names no subsystems; reactions are grouped by the subsystem or pathway that their identifiers have in BiGG, VMH, KEGG or MetaCyc, so a group may be only a fragment of its pathway.

- 2-C-methyl-D-erythritol4-phosphate + NADP <=> 1-deoxy-D-xylulose5-phosphate + NADPH + H+ in the cytosol. 1-Deoxy-D-xylulose-5-phosphate isomeroreductase (EC 1.1.1.267), encoded by EKY00515.1.
- CTP + 2-C-methyl-D-erythritol4-phosphate => PPi + 4--cytidine5-diphospho-2-C-methyl-D-erythritol in the cytosol. CTP: 2-C-Methyl-D-erythritol 4-phosphate cytidylyltransferase (EC 2.7.7.60), encoded by EKY01629.1.
- 4--cytidine5-diphospho-2-C-methyl-D-erythritol + ATP => ADP + H+ + 2-phospho-4--cytidine5-diphospho-2-C-methyl-D-erythritol in the cytosol. ATP:4-(Cytidine 5'-diphospho)-2-C-methyl-D-erythritol 2-phosphotransferase (EC 2.7.1.148), encoded by EKY02685.1.
- 2-phospho-4--cytidine5-diphospho-2-C-methyl-D-erythritol <=> 2-C-methyl-D-erythritol2-4-cyclodiphosphate + CMP in the cytosol. 2-Phospho-4-(cytidine 5'-diphospho)-2-C-methyl-D-erythritol CMP-lyase (cyclizing) (EC 4.6.1.12), encoded by EKX96857.1.
- 2 H+ + 2-C-methyl-D-erythritol2-4-cyclodiphosphate + 2 Reducedferredoxin => H2O + 1-Hydroxy-2-methyl-2-butenyl 4-diphosphate + 2 Oxidizedferredoxin in the cytosol. (E)-4-hydroxy-3-methylbut-2-en-1-yl-diphosphate:oxidized ferredoxinoxidoreductase (hydrating) (EC 1.17.7.1), no gene assigned.
- 1-Hydroxy-2-methyl-2-butenyl 4-diphosphate + NADH + H+ => DMAPP + H2O + NAD in the cytosol. 1-hydroxy-2-methyl-2-(E)-butenyl 4-diphosphate reductase (dmpp) (EC 1.17.1.2), encoded by EKY02900.1.
- Isopentenyldiphosphate + DMAPP => Geranyldiphosphate + PPi + H+ in the cytosol. Dimethylallyl-diphosphate:isopentenyl-diphosphate (EC 2.5.1.1), no gene assigned.
- Isopentenyldiphosphate + Geranyldiphosphate => PPi + H+ + Farnesyldiphosphate in the cytosol. Geranyl-diphosphate:isopentenyl-diphosphate geranyltrans-transferase (EC 2.5.1.10), no gene assigned.
- Isopentenyldiphosphate + Farnesyldiphosphate => Geranylgeranyl diphosphate + PPi + H+ in the cytosol. trans,trans-Farnesyl-diphosphate:isopentenyl-diphosphate farnesyltranstransferase (EC 2.5.1.29), encoded by EKY02957.1.
- 4 Isopentenyldiphosphate + Farnesyldiphosphate => 4 PPi + 4 H+ + all-trans-Heptaprenyl diphosphate in the cytosol. (2E,6E)-farnesyl-diphosphate:isopentenyl-diphosphate farnesyltranstransferase (adding 4 isopentenyl units) (EC 2.5.1.30), no gene assigned.
- NADPH + H+ + 1-Hydroxy-2-methyl-2-butenyl 4-diphosphate => H2O + NADP + Isopentenyldiphosphate in the cytosol. isopentenyl-diphosphate:NAD(P)+ oxidoreductase (EC 1.17.1.2), encoded by EKY02900.1.
- 7 Isopentenyldiphosphate + trans,trans,cis-Geranylgeranyl diphosphate => 7 PPi + 7 H+ + Bactoprenyl diphosphate in the cytosol. (2E,6E)-farnesyl-diphosphate:isopentenyl-diphosphate cistransferase (adding 8 isopentenyl units) (EC 2.5.1.31), no gene assigned.

Genes: EKY02957.1, EKY00515.1, EKX96857.1, EKY02685.1, EKY02900.1, EKY01629.1

Subsystem: Terpenoid backbone biosynthesis